One subsystem of AGORA 1.03 Enterococcus faecium TX1330, a genome-scale metabolic model of Enterococcus faecium TX1330: 10 reactions and 11 genes.

- D-Fructose 1-phosphate ⇌ Dihydroxyacetone phosphate + D-Glyceraldehyde in the cytosol. D-Fructose 1-Phosphate D-Glyceraldehyde-3-Phosphate-Lyase (EC 4.1.2.13), encoded by 525279.3.peg.1345 or 525279.3.peg.2284.
- L-Rhamnulose 1-phosphate ⇌ Dihydroxyacetone phosphate + (S)-lactaldehyde in the cytosol. Rhamnulose-1-phosphate aldolase (EC 4.1.2.19), encoded by 525279.3.peg.1240.
- ATP + D-Mannose → ADP + H+ + D-Mannose 6-phosphate in the cytosol. Hexokinase (D-Mannose:ATP) (EC 2.7.1.1, 2.7.1.7), no gene assigned.
- D-Mannose 6-phosphate ⇌ D-Fructose 6-phosphate in the cytosol. Mannose-6-Phosphate Isomerase (EC 5.3.1.8), encoded by 525279.3.peg.2047.
- D-Fructose 6-phosphate + phosphate → Acetyl phosphate + D-Erythrose 4-phosphate + H2O in the cytosol. D-Fructose-6-phosphate D-erythrose-4-phosphate-lyase, encoded by 525279.3.peg.460.
- D-Mannitol 1-phosphate + NAD+ ⇌ D-Fructose 6-phosphate + H+ + NADH in the cytosol. mannitol-1-phosphate 5-dehydrogenase (EC 1.1.1.17), encoded by 525279.3.peg.2039.
- NAD+ + D-Sorbitol 6-phosphate ⇌ D-Fructose 6-phosphate + H+ + NADH in the cytosol. sorbitol-6-phosphate dehydrogenase (EC 1.1.1.140), encoded by 525279.3.peg.2188.
- ATP + D-Fructose → ADP + D-Fructose 6-phosphate + H+ in the cytosol. Hexokinase (D-Fructose:ATP) (EC 2.7.1.1, 2.7.1.4), encoded by 525279.3.peg.1281 or 525279.3.peg.2531.
- L-Rhamnose ⇌ L-Rhamnulose in the cytosol. L-rhamnose isomerase (EC 5.3.1.14), encoded by 525279.3.peg.1239.
- ATP + L-Rhamnulose → ADP + H+ + L-Rhamnulose 1-phosphate in the cytosol. rhamnulokinase (EC 2.7.1.5), encoded by 525279.3.peg.1238.

Genes: 525279.3.peg.460, 525279.3.peg.1345, 525279.3.peg.2284, 525279.3.peg.1281, 525279.3.peg.2531, 525279.3.peg.2039, 525279.3.peg.2047, 525279.3.peg.1239, 525279.3.peg.1238, 525279.3.peg.1240, 525279.3.peg.2188

Subsystem: Fructose and mannose metabolism